Porphyrin and chlorophyll metabolism in Thermomonospora curvata (strain ATCC 19995 / DSM 43183 / JCM 3096 / NCIMB 10081)
Subsystem of Path2Models BMID000000141513, a genome-scale metabolic model of Thermomonospora curvata (strain ATCC 19995 / DSM 43183 / JCM 3096 / NCIMB 10081). It holds 56 reactions and 60 genes.
The model assigns no subsystems; reactions are grouped by the KEGG pathway of their KEGG reaction, so a group may be only a fragment of its pathway. Arrows are two-way because the pipeline did not curate directions.

1. protoheme IX farnesyltransferase (MNXR55622_i), EC 2.5.1.-
   H2O + heme b + Farnesyl diphosphate <=> diphosphate(3-) + ferroheme o  (intracellular)
   Genes: Tcur_2215 or MetaCyc_GHHD_2262_MONOMER

2. R07412 (MNXR2936_i)
   ferroheme o <=> heme a  (intracellular)
   Genes: Tcur_2217

3. L-glutamate:tRNA(Glu) ligase (AMP-forming) (MNXR48752_i), EC 6.1.1.17, 6.1.1.24
   ATP + L-glutamate + tRNA(Glu) <=> diphosphate(3-) + AMP + L-glutamyl-tRNA(Glu)  (intracellular)
   Genes: Tcur_2647 or MetaCyc_GHHD_2699_MONOMER

4. L-glutamate-semialdehyde: NADP+ oxidoreductase(L-glutamyl-tRNA(Glu)-forming) (MNXR48203_i), EC 1.2.1.70
   H(+) + NADPH + L-glutamyl-tRNA(Glu) <=> (S)-4-amino-5-oxopentanoic acid zwitterion + NADP(+) + tRNA(Glu)  (intracellular)
   Genes: Tcur_4440 or MetaCyc_GHHD_4510_MONOMER

5. (S)-4-Amino-5-oxopentanoate 4,5-aminomutase (MNXR2422_i), EC 5.4.3.8
   5-aminolevulinate <=> (S)-4-amino-5-oxopentanoic acid zwitterion  (intracellular)
   Genes: Tcur_4434 or MetaCyc_GHHD_4504_MONOMER

6. magnesium-protoporphyrin-IX 13-monomethyl ester,NADPH:oxygen oxidoreductase (hydroxylating) (MNXR51738_i), EC 1.14.13.81
   H2O + NADP(+) + 131-hydroxy-magnesium-protoporphyrin IX 13-monomethyl ester <=> H(+) + dioxygen + NADPH + magnesium-protoporphyrin IX 13-monomethyl ester  (intracellular)

7. S-adenosyl-L-methionine:magnesium-protoporphyrin-IX O-methyltransferase (MNXR51131_i), EC 2.1.1.11
   S-adenosyl-L-homocysteine + magnesium-protoporphyrin IX 13-monomethyl ester <=> S-adenosyl-L-methionine + Mg-protoporphyrin  (intracellular)

8. coproporphyrinogen-III:S-adenosyl-L-methionine oxidoreductase(decarboxylating) (MNXR1273_i), EC 1.3.99.22
   2 CO(2) + 2 5'-deoxyadenosine + protoporphyrinogen(2-) + 2 L-methionine zwitterion <=> 2 S-adenosyl-L-methionine + coproporphyrinogen III(4-)  (intracellular)
   Genes: Tcur_3255 or MetaCyc_GHHD_3311_MONOMER

9. S-adenosyl-L-methionine:uroporphyrin-III C-methyltransferase (MNXR32574_i), EC 2.1.1.107
   H(+) + 2 S-adenosyl-L-homocysteine + dihydrosirohydrochlorin <=> 2 S-adenosyl-L-methionine + uroporphyrinogen III(8-)  (intracellular)
   Genes: Tcur_1323 or Tcur_4438

10. S-adenosyl-L-methionine:cobalt-factor-II C20-methyltransferase (MNXR59918_i), EC 2.1.1.151
   H(+) + S-adenosyl-L-homocysteine + cobalt-factor III <=> S-adenosyl-L-methionine + cobalt-sirohydrochlorin  (intracellular)
   Genes: Tcur_1313

11. R05809 (MNXR30917_i), EC 2.1.1.131
   S-adenosyl-L-homocysteine + cobalt-precorrin 4 <=> S-adenosyl-L-methionine + cobalt-precorrin 3  (intracellular)
   Genes: Tcur_1317

12. cobalt-precorrin-4 methyltransferase (MNXR30918_i), EC 2.1.1.133
   H(+) + S-adenosyl-L-homocysteine + cobalt-precorrin 5 <=> S-adenosyl-L-methionine + cobalt-precorrin 4  (intracellular)
   Genes: Tcur_1314

13. S-adenosyl-L-methionine:precorrin-4 C20-methyltransferase (MNXR32098_i), EC 2.1.1.130
   H(+) + precorrin-3A(7-) + S-adenosyl-L-homocysteine <=> S-adenosyl-L-methionine + dihydrosirohydrochlorin  (intracellular)
   Genes: Tcur_1313

14. S-adenosyl-L-methionine:precorrin-3B C17-methyltransferase (MNXR4114_i), EC 2.1.1.131
   2 H(+) + precorrin-4(8-) + S-adenosyl-L-homocysteine <=> precorrin-3B(7-) + S-adenosyl-L-methionine  (intracellular)
   Genes: Tcur_1317

15. S-adenosyl-L-methionine:precorrin-4 C11 methyltransferase (MNXR4113_i), EC 2.1.1.133
   H(+) + precorrin-5(8-) + S-adenosyl-L-homocysteine <=> precorrin-4(8-) + S-adenosyl-L-methionine  (intracellular)
   Genes: Tcur_1314 or MetaCyc_GHHD_1337_MONOMER

16. S-Adenosyl-L-methionine:1-precorrin-6Y C5,15-methyltransferase (C-12-decarboxylating) (MNXR32100_i), EC 2.1.1.132
   2 H(+) + CO(2) + precorrin-8X(7-) + 2 S-adenosyl-L-homocysteine <=> 2 S-adenosyl-L-methionine + precorrin-6B  (intracellular)
   Genes: Tcur_1316 or MetaCyc_GHHD_1339_MONOMER

17. S-adenosyl-L-methionine:cobalt-precorrin-5B (C1)-methyltransferase (MNXR60511_i), EC 2.1.1.195
   2 H(+) + S-adenosyl-L-homocysteine + cobalt-precorrin-6A <=> S-adenosyl-L-methionine + Cobalt-precorrin 5B  (intracellular)
   Genes: Tcur_1315

18. cobalt-precorrin 5A acylhydrolase (MNXR60510_i), EC 3.7.1.12
   H(+) + acetaldehyde + Cobalt-precorrin 5B <=> 2 H(+) + H2O + cobalt-precorrin 5  (intracellular)
   Genes: Tcur_1317

19. S-Adenosyl-L-methionine:uroporphyrin-III C-methyltransferase (MNXR32398_i), EC 1.3.1.76, 2.1.1.107
   H(+) + NADH(2-) + sirohydrochlorin <=> NAD(+) + dihydrosirohydrochlorin  (intracellular)
   Genes: Tcur_1323

20. sirohydrochlorin cobalt-lyase (MNXR59917_i), EC 4.99.1.3
   H(+) + cobalt-sirohydrochlorin <=> Co(2+) + sirohydrochlorin  (intracellular)
   Genes: Tcur_1320

21. hydrogenobyrinic-acid-a,c-diamide:cobalt cobalt-ligase (ADP-forming) (MNXR55153_i), EC 6.6.1.2
   H2O + ATP + Co(2+) + hydrogenobyrinate a,c-diamide <=> 3 H(+) + ADP + phosphate + cob(II)yrinic acid a,c diamide(4-)  (intracellular)
   Genes: Tcur_1291 or MetaCyc_GHHD_1314_MONOMER

22. cobyrinate:L-glutamine amido-ligase (ADP-forming) (MNXR36227_i), EC 6.3.5.11
   2 H(+) + 2 ADP + 2 L-glutamate + 2 phosphate + cob(II)yrinic acid a,c diamide(4-) <=> cob(II)yrinate(6-) + 2 H2O + 2 ATP + 2 L-glutamine zwitterion  (intracellular)
   Genes: Tcur_1311

23. R05814 (MNXR55166_i), EC 5.4.1.2
   cob(II)yrinate(6-) <=> cobalt-precorrin-8X  (intracellular)
   Genes: Tcur_1319

24. R05224 (MNXR36169_i), EC 6.3.5.9
   2 H2O + 2 ATP + 2 L-glutamine zwitterion + hydrogenobyrinate <=> 2 H(+) + 2 ADP + 2 L-glutamate + 2 phosphate + hydrogenobyrinate a,c-diamide  (intracellular)
   Genes: Tcur_1311 or MetaCyc_GHHD_1334_MONOMER or MetaCyc_GHHD_1378_MONOMER or MetaCyc_GHHD_2886_MONOMER or MetaCyc_GHHD_5054_MONOMER

25. R05225 (MNXR36170_i), EC 6.3.5.10
   4 H(+) + 4 ADP + adenosylcobyrate + 4 L-glutamate + 4 phosphate <=> adenosylcob(III)yrinate a,c-diamide + 4 H2O + 4 ATP + 4 L-glutamine zwitterion  (intracellular)
   Genes: Tcur_1288 or MetaCyc_GHHD_1311_MONOMER

26. ATP:cob(I)yrinic acid-a,c-diamide Cobeta-adenosyltransferase (MNXR55175_i), EC 2.5.1.17
   H(+) + ATP + Cob(I)yrinate a,c diamide <=> adenosylcob(III)yrinate a,c-diamide + triphosphate(4-)  (intracellular)
   Genes: Tcur_1310

27. ATP:cobinamide Cobeta-adenosyltransferase (MNXR1053_i), EC 2.5.1.17
   H(+) + cob(I)inamide + ATP <=> triphosphate(4-) + adenosylcobinamide  (intracellular)
   Genes: Tcur_1310 or MetaCyc_GHHD_3975_MONOMER or MetaCyc_GHHD_1333_MONOMER

28. R05221 (MNXR495_i), EC 2.7.1.156
   H(+) + ADP + adenosylcobinamide phosphate(1-) <=> ATP + adenosylcobinamide  (intracellular)
   Genes: Tcur_3089

29. R06558 (MNXR60183_i), EC 2.7.1.156
   H(+) + GTP + adenosylcobinamide <=> H(+) + GDP(2-) + adenosylcobinamide phosphate(1-)  (intracellular)
   Genes: Tcur_3089

30. R05222 (MNXR356_i), EC 2.7.7.62
   H(+) + GTP + adenosylcobinamide phosphate(1-) <=> diphosphate(3-) + adenosylcobinamide-GDP  (intracellular)
   Genes: Tcur_3089 or MetaCyc_GHHD_3143_MONOMER

31. R05223 (MNXR496_i), EC 2.7.8.26
   H(+) + GMP(3-) + adenosylcobalamin <=> adenosylcobinamide-GDP + alpha-ribazole  (intracellular)
   Genes: Tcur_3090 or MetaCyc_GHHD_3144_MONOMER

32. R04594 (MNXR4671_i), EC 3.1.3.73
   alpha-ribazole + phosphate <=> alpha-ribazole 5'-phosphate(2-) + H2O  (intracellular)

33. Nicotinate-nucleotide:dimethylbenzimidazole phospho-D-ribosyltransferase (MNXR3837_i), EC 2.4.2.21
   H(+) + alpha-ribazole 5'-phosphate(2-) + nicotinate <=> 5,6-dimethylbenzimidazole + nicotinate beta-D-ribonucleotide  (intracellular)
   Genes: Tcur_1322 or MetaCyc_GHHD_1345_MONOMER

34. adenosylcobyric acid:(R)-1-aminopropan-2-yl phosphate ligase (MNXR469_i), EC 6.3.1.10
   H(+) + ADP + adenosylcobinamide phosphate(1-) + phosphate <=> (R)-1-ammoniopropan-2-yl phosphate(1-) + ATP + adenosylcobyrate  (intracellular)
   Genes: Tcur_1287 or MetaCyc_GHHD_1310_MONOMER

35. adenosylcobyric acid:(R)-1-aminopropan-2-ol ligase (ADP-forming) (MNXR468_i), EC 6.3.1.10
   H(+) + adenosylcobinamide + ADP + phosphate <=> (2R)-2-hydroxypropylammonium + ATP + adenosylcobyrate  (intracellular)
   Genes: Tcur_1287

36. adenosylcobinamide amidohydrolase (MNXR494_i), EC 3.5.1.90
   H2O + adenosylcobinamide <=> (2R)-2-hydroxypropylammonium + adenosylcobyrate  (intracellular)
   Genes: Tcur_1287

37. L-threonine-O-3-phosphate carboxy-lyase (MNXR5061_i), EC 4.1.1.81
   H(+) + O-phosphonato-L-threonine(2-) <=> CO(2) + (R)-1-ammoniopropan-2-yl phosphate(1-)  (intracellular)
   Genes: MetaCyc_GHHD_1344_MONOMER

38. Uroporphyrinogen-III carboxy-lyase (MNXR5288_i), EC 4.1.1.37
   4 H(+) + uroporphyrinogen III(8-) <=> 4 CO(2) + coproporphyrinogen III(4-)  (intracellular)
   Genes: Tcur_1763 or MetaCyc_GHHD_1800_MONOMER

39. Uroporphyrinogen I carboxy-lyase (MNXR5289_i), EC 4.1.1.37
   4 H(+) + uroporphyrinogen I <=> 4 CO(2) + coproporphyrinogen I  (intracellular)
   Genes: Tcur_1763 or MetaCyc_GHHD_1800_MONOMER

40. Coproporphyrinogen:oxygen oxidoreductase(decarboxylating) (MNXR1272_i), EC 1.3.3.3
   2 H(+) + dioxygen + coproporphyrinogen III(4-) <=> 2 CO(2) + 2 H2O + protoporphyrinogen(2-)  (intracellular)
   Genes: Tcur_3255

41. protoporphyrinogen-IX:oxygen oxidoreductase (MNXR56673_i), EC 1.3.3.4
   3 hydrogen peroxide + Protoporphyrin <=> protoporphyrinogen(2-) + 3 dioxygen  (intracellular)
   Genes: Tcur_1765 or MetaCyc_GHHD_1802_MONOMER

42. Hemoglobin:oxygen oxidoreductase (alpha-methylene-oxydizing, hydroxylating) (MNXR59514_i), EC 1.14.99.3
   Fe(3+) + 3 H2O + carbon monoxide(1+) + biliverdin(2-) + FAD + globin <=> FADH2 + 3 dioxygen + hemoglobin  (intracellular)
   Genes: Tcur_0079

43. magnesium-protoporphyrin-IX 13-monomethyl ester,NADPH:oxygen oxidoreductase (hydroxylating) (MNXR37660_i), EC 1.14.13.81
   2 H2O + NADP(+) + 131-oxo-magnesium-protoporphyrin IX 13-monomethyl ester <=> H(+) + dioxygen + NADPH + 131-hydroxy-magnesium-protoporphyrin IX 13-monomethyl ester  (intracellular)

44. magnesium-protoporphyrin-IX 13-monomethyl ester,NADPH:oxygen oxidoreductase (hydroxylating) (MNXR37661_i), EC 1.14.13.81
   2 H2O + NADP(+) + divinyl protochlorophyllide a <=> H(+) + dioxygen + NADPH + 131-oxo-magnesium-protoporphyrin IX 13-monomethyl ester  (intracellular)

45. protoporphyrinogen IX:menaquinone oxidoreductase (MNXR61165_i), EC 1.3.5.3
   Protoporphyrin + 3 Menaquinol <=> protoporphyrinogen(2-) + 3 Menaquinone  (intracellular)
   Genes: Tcur_1765

46. ATP:cob(I)alamin Co-beta-adenosyltransferase (MNXR39725_i), EC 2.5.1.17
   H(+) + ATP + cob(I)alamin <=> triphosphate(4-) + adenosylcobalamin  (intracellular)
   Genes: MetaCyc_GHHD_3975_MONOMER or MetaCyc_GHHD_1333_MONOMER

47. S-Adenosyl-L-methionine:uroporphyrin-III C-methyltransferase (MNXR55914_i), EC 4.99.1.4
   H(+) + 2 H(+) + siroheme <=> Fe(2+) + sirohydrochlorin  (intracellular)
   Genes: Tcur_1323

48. protoheme ferro-lyase (protoporphyrin-forming) (MNXR55401_i), EC 4.99.1.1
   2 H(+) + heme b <=> Fe(2+) + Protoporphyrin  (intracellular)
   Genes: Tcur_1691 or MetaCyc_GHHD_1724_MONOMER

49. Magnesium-protoporphyrin IX chelatase (MNXR55730_i), EC 6.6.1.1
   H2O + ATP + Mg(2+) + Protoporphyrin <=> 3 H(+) + ADP + phosphate + Mg-protoporphyrin  (intracellular)
   Genes: Tcur_1054 or Tcur_1309 or MetaCyc_GHHD_957_MONOMER or MetaCyc_GHHD_3470_MONOMER or MetaCyc_GHHD_1332_MONOMER

50. Hydroxymethylbilane hydro-lyase(cyclizing) (MNXR5287_i), EC 4.2.1.75
   H2O + uroporphyrinogen III(8-) <=> preuroporphyrinogen(8-)  (intracellular)
   Genes: Tcur_2410 or Tcur_4438

51. porphobilinogen:(4-[2-carboxyethyl]-3-[carboxymethyl]pyrrol-2-yl)methyltransferase (hydrolysing) (MNXR2980_i), EC 2.5.1.61, 4.2.1.24, 4.3.1.8
   H2O + 4 porphobilinogen(1-) <=> 4 NH4(+) + preuroporphyrinogen(8-)  (intracellular)
   Genes: Tcur_4439

52. Chlorophyllide-a:NADP+ 7,8-oxidoreductase (MNXR38018_i), EC 1.3.1.33
   H(+) + NADPH + monovinyl protochlorophyllide a <=> NADP(+) + chlorophyllide a  (intracellular)

53. ATP-dependent ferredoxin:protochlorophyllide-a 7,8-oxidoreductase (MNXR60060_i), EC 1.3.7.7
   reduced ferredoxin + 2 ATP + chlorophyllide a <=> oxidized ferredoxin + 2 ADP + 2 phosphate + monovinyl protochlorophyllide a  (intracellular)

54. chlorophyllide-a:NADP+ oxidoreductase (MNXR38021_i), EC 1.3.1.33, 1.3.1.75
   H(+) + NADPH + divinyl protochlorophyllide a <=> NADP(+) + monovinyl protochlorophyllide a  (intracellular)

55. 5-aminolevulinate hydro-lyase (adding 5-aminolevulinate and cyclizing; porphobilinogen-forming) (MNXR4380_i), EC 4.2.1.24
   H(+) + 2 H2O + porphobilinogen(1-) <=> 2 5-aminolevulinate  (intracellular)
   Genes: Tcur_4437 or MetaCyc_GHHD_4507_MONOMER

56. Precorrin 8X 11,12-methylmutase (MNXR32101_i), EC 5.4.1.2
   H(+) + precorrin-8X(7-) <=> hydrogenobyrinate  (intracellular)
   Genes: Tcur_1319 or MetaCyc_GHHD_1342_MONOMER

Genes: Tcur_3255, MetaCyc_GHHD_3311_MONOMER, Tcur_2215, MetaCyc_GHHD_2262_MONOMER, Tcur_1691, MetaCyc_GHHD_1724_MONOMER, Tcur_1054, Tcur_1309, MetaCyc_GHHD_957_MONOMER, MetaCyc_GHHD_3470_MONOMER, MetaCyc_GHHD_1332_MONOMER, Tcur_1765, MetaCyc_GHHD_1802_MONOMER, Tcur_1763, MetaCyc_GHHD_1800_MONOMER, Tcur_2410, Tcur_4438, Tcur_1323, Tcur_4439, Tcur_4437, MetaCyc_GHHD_4507_MONOMER, Tcur_4434, MetaCyc_GHHD_4504_MONOMER, Tcur_4440, MetaCyc_GHHD_4510_MONOMER, Tcur_2647, MetaCyc_GHHD_2699_MONOMER, Tcur_1320, Tcur_1313, Tcur_1317, Tcur_1314, MetaCyc_GHHD_1337_MONOMER, Tcur_1319, MetaCyc_GHHD_1342_MONOMER, Tcur_1311, MetaCyc_GHHD_1334_MONOMER, MetaCyc_GHHD_1378_MONOMER, MetaCyc_GHHD_2886_MONOMER, MetaCyc_GHHD_5054_MONOMER, Tcur_1291, MetaCyc_GHHD_1314_MONOMER, Tcur_1310, Tcur_1288, MetaCyc_GHHD_1311_MONOMER, MetaCyc_GHHD_3975_MONOMER, MetaCyc_GHHD_1333_MONOMER, Tcur_3089, MetaCyc_GHHD_3143_MONOMER, Tcur_3090, MetaCyc_GHHD_3144_MONOMER, Tcur_1322, MetaCyc_GHHD_1345_MONOMER, Tcur_2217, Tcur_1287, MetaCyc_GHHD_1310_MONOMER, Tcur_1316, MetaCyc_GHHD_1339_MONOMER, Tcur_1315, Tcur_0079, MetaCyc_GHHD_1344_MONOMER